AGORA2 Helicobacter pylori R036d: Reactions with no subsystem
Organism: Helicobacter pylori R036d
1 reaction.

reaction | equation | compartment | EC | gene rule | PMID
bio1 | 0.0030965 10-Formyltetrahydrofolate + 0.0030965 2-Demethylmenaquinone 8 + 0.0030965 5-Methyltetrahydrofolate + 0.0030965 acyl carrier protein + 0.025011 Peptidoglycan polymer (n subunits) + 0.0030965 Adenosylcobalamin + 0.42793 L-alanine + 0.0030965 S-Adenosyl-L-methionine + 0.2467 L-arginine + 0.20083 L-asparagine + 0.20083 L-aspartate + 40.1102 ATP + 0.0030965 calcium(2+) + 0.0030965 Chloride + 0.010648 cardiolipin (tetraoctadecanoyl, n-C18:0) + 0.010648 cardiolipin (14-methyl-hexadecanoyl, anteiso-C17) + 0.010648 cardiolipin (15-methyl-hexadecanoyl, iso-C17) + 0.0030965 Coenzyme A + 0.0030965 Co2+ + 0.025011 core oligosaccharide lipid A + 0.084104 CTP + 0.0030965 Cu2+ + 0.076147 L-cysteine + 0.019579 dATP + 0.012465 dCTP + 0.012465 dGTP + DNA replication + 0.02504 dTDP-L-rhamnose + 0.019579 dTTP + 0.0030965 Flavin adenine dinucleotide oxidized + 0.0030965 Fe2+ + 0.0030965 Fe3+ + 0.21909 L-glutamine + 0.21909 L-glutamate + 0.50987 Glycine + 0.0030965 Reduced glutathione + 0.13541 GTP + 35.5403 Water + 0.079264 L-histidine + 0.2418 L-isoleucine + 0.0030965 potassium + 0.02504 KDO(2)-lipid IV(A) with laurate + 0.37539 L-leucine + 0.28544 L-lysine + 0.1278 L-methionine + 0.0030965 magnesium + 0.0030965 Mn2+ + 0.0030965 Menaquinone 8 + 0.0030965 Nicotinamide adenine dinucleotide + 0.0030965 Nicotinamide adenine dinucleotide phosphate + 0.010648 phosphatidylethanolamine (dioctadecanoyl, n-C18:0) + 0.010648 Phosphatidylethanolamine (14-methyl-hexadecanoyl, anteiso-C17) + 0.010648 Phosphatidylethanolamine (15-methyl-hexadecanoyl, iso-C17) + 0.010648 Phosphatidylglycerol (dioctadecanoyl, n-C18:0) + 0.010648 Phosphatidylglycerol (14-methyl-hexadecanoyl, anteiso-C17) + 0.010648 Phosphatidylglycerol (15-methyl-hexadecanoyl, iso-C17) + 0.15452 L-phenylalanine + 0.0030965 Protoheme + 0.18435 L-proline + Protein biosynthesis + 0.0030965 Putrescine + 0.0030965 Pyridoxal 5-phosphate + 0.0030965 Ubiquinone-8 + 0.0030965 Riboflavin + RNA transcription + 0.17946 L-serine + 0.0030965 Siroheme + 0.0030965 sulfate + 0.0030965 Spermidine + 0.0030965 5,6,7,8-Tetrahydrofolate + 0.0030965 Thiamine diphosphate + 0.21107 L-threonine + 0.047202 L-tryptophan + 0.12068 L-tyrosine + 0.025011 Undecaprenyl diphosphate + 0.090832 UTP + 0.35223 L-valine + 0.0030965 Zinc → 0.025011 Peptidoglycan polymer (n-1 subunits) + 40 ADP + 0.0030965 apoprotein + Produced biomass + 0.0030965 Cobinamide + 0.0030965 5,6-Dimethylbenzimidazole + 40 proton + 39.9969 hydrogenphosphate + 0.48461 Diphosphate | cytoplasm | - | - | -